Organism: Saccharomyces cerevisiae S288C
Source: YMDB

## Reactions of these enzymes among the pathway's metabolites
1. PA(15:0/15:0) + Hydrogen Ion + Cytidine triphosphate => Pyrophosphate + CDP-DG(15:0/15:0); enzyme: Phosphatidate cytidylyltransferase (CDS1), Phosphatidate cytidylyltransferase, mitochondrial (TAM41)
2. CDP-DG(15:0/15:0) + Glycerol 3-phosphate => PGP(15:0/15:0) + Hydrogen Ion + Cytidine monophosphate; enzyme: CDP-diacylglycerol--glycerol-3-phosphate 3-phosphatidyltransferase (PGS1)
3. PGP(15:0/15:0) + Water => Phosphate + PG(15:0/15:0); enzyme: Phosphatidylglycerophosphatase GEP4, mitochondrial (GEP4)
4. PG(15:0/15:0) + CDP-DG(16:1(11Z)/18:1(11Z)) => Cytidine monophosphate + Hydrogen Ion + CL(15:0/15:0/16:1(11Z)/18:1(11Z)); enzyme: Cardiolipin synthase (CRD1)
5. CL(15:0/15:0/16:1(11Z)/18:1(11Z)) => 1-MLCL(0:0/16:0/16:0/16:0); enzyme: Cld1p (N1P9W4)
6. 2-MLCL(16:0/16:0/16:0/0:0) => CL(15:0/15:0/16:1(11Z)/18:1(11Z)); enzyme: Taz1p (N1NWI7)

## Proteins
Probable 1-acyl-sn-glycerol-3-phosphate acyltransferase (SLC1, YDL052C, P33333); Glycerol-3-phosphate O-acyltransferase 1 (GPT1, YBL011W, P32784); Glycerol-3-phosphate O-acyltransferase 2 (GPT2, YKR067W, P36148); Lysophospholipid acyltransferase (ALE1, YOR175C, Q08548); CDP-diacylglycerol--glycerol-3-phosphate 3-phosphatidyltransferase (PGS1, YCL004W, P25578); Phosphatidate cytidylyltransferase (CDS1, YBR029C, P38221); Cardiolipin synthase (CRD1, YDL142C, Q07560); Lipase 5 (TGL5, YOR081C, Q12043); Lipase 4 (TGL4, YKR089C, P36165); Phosphatidylglycerophosphatase GEP4, mitochondrial (GEP4, YHR100C, P38812); Taz1p (N1NWI7); Cld1p (N1P9W4); Mitochondrial distribution and morphology protein 35 (MDM35, YKL053C-A, O60200); Mitochondrial distribution and morphology protein 10 (MDM10, YAL010C, P18409); Maintenance of mitochondrial morphology protein 1 (MMM1, YLL006W, P41800); Mitochondrial distribution and morphology protein 34 (MDM34, YGL219C, P53083); Phosphatidate cytidylyltransferase, mitochondrial (TAM41, YGR046W, P53230); Protein UPS1, mitochondrial (UPS1, YLR193C, Q05776); Lysophosphatidic acid:oleoyl-CoA acyltransferase 1 (LOA1, YPR139C, Q06508); Mitochondrial distribution and morphology protein 12 (MDM12, YOL009C, Q92328)

## Metabolites
Coenzyme A; Glycerol 3-phosphate; Pyrophosphate; LPA(16:0/0:0); Cytidine triphosphate; Palmityl-CoA; Dihydroxyacetone phosphate; Cytidine monophosphate; NADPH; NADP; hexadec-2-enoyl-CoA; palmitoyl-CoA; hydron; water; phosphate; PA(16:0/16:1(9Z)); CL(15:0/15:0/16:1(11Z)/18:1(11Z)); 1-MLCL(0:0/16:0/16:0/16:0); 2-MLCL(16:0/16:0/16:0/0:0); CDP-DG(15:0/15:0); CDP-DG(16:1(11Z)/18:1(11Z)); PA(15:0/15:0); PGP(15:0/15:0); PG(15:0/15:0); Glycerone phosphate

Pathway: Cardiolipin Biosynthesis CL(15:0/15:0/16:1(11Z)/18:1(11Z)) (PW011420)